One subsystem of NL_bin_10_pep (JianfengLiu1/Biohydrogen_GEMs_iMeta), a genome-scale metabolic model of an organism or community that the file does not name: 3 reactions and 1 gene.
The model file names no subsystems; reactions are grouped by the subsystem or pathway that their identifiers have in BiGG, VMH, KEGG or MetaCyc, so a group may be only a fragment of its pathway.

- H2O + Mannotetraose => D-Mannose + Mannotriose (beta-1,4) in the cytosol. Mannase, encoded by NL_bin_10_GM001439.
- H2O + Mannotriose (beta-1,4) => D-Mannose + Mannobiose (beta-1,4) in the cytosol. Mannase, encoded by NL_bin_10_GM001439.
- H2O + Mannobiose (beta-1,4) => 2 D-Mannose in the cytosol. Mannase, encoded by NL_bin_10_GM001439.

Subsystem: Mannan Metabolism